Uracil Degradation III (SMP0472047)

Organism: [Clostridium] symbiosum ATCC 14940
Category: Metabolite Pathway / Metabolic
Propagated by homology from SMP0002040

Description
Uracil is a pyrimidine nucleobase found in RNA, and can be used as a source of nitrogen for E. coli. There are at least three pathways through which uracil is degraded. This one begins with uracil, which originates from purine degradation. The putative monooxygenase enzyme rutA catalyzes the breakdown of uracil into peroxyaminoacrylate, using FMNH2 as a cofactor. Peroxyaminoacrylate is then broken down into both carbamic acid and 3-aminoacrylate following the addition of a water molecule by the putative isochorismatase family protein rutB. Carbamic acid can then spontaneously, with the addition of a hydrogen ion, split into an ammonium ion and a molecule of carbon dioxide. 3-aminoacrylate, on the other hand, is catalyzed by the UPF0076 protein rutC to form 2-aminoacrylic acid. This compound enters into a reaction catalyzed by protein rutD, which adds a water molecule and hydrogen ion and forms malonic semialdehyde with ammonium being a byproduct. Finally, the putative NADH dehydrogenase/NAD(P)H nitroreductase rutE complex converts malonic semialdehyde into hydroxypropionic acid, which is then used to form other necessary chemicals. The ammonium ions produced will be the important source of nitrogen for the bacteria.